One subsystem of SRR9220573.asm1 (Gibbons-Lab/2021_microbiome_course_data), a genome-scale metabolic model of an organism or community that the file does not name: 401 reactions and 336 genes (part 3 of 3).
The model file names no subsystems; reactions are grouped by the subsystem or pathway that their identifiers have in BiGG, VMH, KEGG or MetaCyc, so a group may be only a fragment of its pathway.

268. Phosphatidylglycerophosphate transport via ABC system (n-C16:0, periplasm)
   ATP [cytosol] + H2O [cytosol] + Phosphatidylglycerophosphate (dihexadecanoyl, n-C16:0) [cytosol] -> ADP [cytosol] + H+ [cytosol] + Phosphatidylglycerophosphate (dihexadecanoyl, n-C16:0) [periplasm] + Phosphate [cytosol]
   Genes: k141_36_17

269. Phosphatidylglycerophosphate transport via ABC system (n-C16:1, periplasm)
   ATP [cytosol] + H2O [cytosol] + Phosphatidylglycerophosphate (dihexadec-9-enoyl, n-C16:1) [cytosol] -> ADP [cytosol] + H+ [cytosol] + Phosphatidylglycerophosphate (dihexadec-9-enoyl, n-C16:1) [periplasm] + Phosphate [cytosol]
   Genes: k141_36_17

270. Phosphatidylglycerophosphate transport via ABC system (n-C18:0, periplasm)
   ATP [cytosol] + H2O [cytosol] + Phosphatidylglycerophosphate (dioctadecanoyl, n-C18:0) [cytosol] -> ADP [cytosol] + H+ [cytosol] + Phosphatidylglycerophosphate (dioctadecanoyl, n-C18:0) [periplasm] + Phosphate [cytosol]
   Genes: k141_36_17

271. Phosphatidylglycerophosphate transport via ABC system (n-C18:1, periplasm)
   ATP [cytosol] + H2O [cytosol] + Phosphatidylglycerophosphate (dioctadec-11-enoyl, n-C18:1) [cytosol] -> ADP [cytosol] + H+ [cytosol] + Phosphatidylglycerophosphate (dioctadec-11-enoyl, n-C18:1) [periplasm] + Phosphate [cytosol]
   Genes: k141_36_17

272. Phosphate transport in via three Na+ symporter (periplasm)
   3 Sodium [periplasm] + Phosphate [periplasm] -> 3 Sodium [cytosol] + Phosphate [cytosol]
   Genes: k141_23_281

273. Pantothenate sodium symporter (periplasm)
   Sodium [periplasm] + (R)-Pantothenate [periplasm] -> Sodium [cytosol] + (R)-Pantothenate [cytosol]
   Genes: k141_32_512

274. Propanal transport via channel (periplasm)
   Propanal [cytosol] <-> Propanal [periplasm]

275. H+/Propionate symporter (periplasm)
   H+ [periplasm] + Propionate (n-C3:0) [periplasm] -> H+ [cytosol] + Propionate (n-C3:0) [cytosol]
   Genes: k141_23_205

276. Na+/Propionate symporter (periplasm)
   Sodium [periplasm] + Propionate (n-C3:0) [periplasm] -> Sodium [cytosol] + Propionate (n-C3:0) [cytosol]
   Genes: k141_23_205 or k141_36_131

277. 3-phenylpropionate transport via proton symport, reversible (periplasm)
   H+ [periplasm] + Phenylpropanoate [periplasm] -> H+ [cytosol] + Phenylpropanoate [cytosol]
   Genes: k141_12_40

278. L-Prolinylglycine (Pro-Gly) transport via ABC system (periplasm)
   ATP [cytosol] + H2O [cytosol] + L-Prolinylglycine [periplasm] -> ADP [cytosol] + H+ [cytosol] + Phosphate [cytosol] + L-Prolinylglycine [cytosol]
   Genes: k141_39_188 and k141_39_189 and k141_39_190 and k141_39_191 and k141_39_192

279. L-proline transport via ABC system (periplasm)
   ATP [cytosol] + H2O [cytosol] + L-Proline [periplasm] -> ADP [cytosol] + H+ [cytosol] + Phosphate [cytosol] + L-Proline [cytosol]
   Genes: k141_34_77 or (k141_34_77 and k141_34_78 and k141_34_79) or (k141_9_4 and k141_9_5 and k141_9_7) or (k141_9_5 and k141_9_6 and k141_9_7) or (k141_13_22 and k141_39_104 and k141_39_105 and k141_39_106) or (k141_32_523 and k141_32_524 and k141_32_525 and k141_32_526)

280. L-proline reversible transport via proton symport (periplasm)
   H+ [periplasm] + L-Proline [periplasm] -> H+ [cytosol] + L-Proline [cytosol]
   Genes: k141_21_273 or k141_23_171 or k141_32_192

281. Na+/Proline-L symporter (periplasm)
   Sodium [periplasm] + L-Proline [periplasm] -> Sodium [cytosol] + L-Proline [cytosol]
   Genes: k141_36_131

282. Pseudouridine transport via permease
   Pseudouridine [periplasm] -> Pseudouridine [cytosol]
   Genes: k141_12_407

283. Putrescine transport via ABC system (periplasm), EC 3.6.3.31
   ATP [cytosol] + H2O [cytosol] + Putrescine [periplasm] -> ADP [cytosol] + H+ [cytosol] + Phosphate [cytosol] + Putrescine [cytosol]
   Genes: k141_20_28 or (k141_10_42 and k141_36_230) or (k141_20_28 and k141_20_29) or (k141_20_26 and k141_20_28 and k141_20_29) or (k141_10_41 and k141_10_42 and k141_10_43 and k141_10_44) or (k141_20_26 and k141_20_27 and k141_20_28 and k141_20_29) or (k141_36_227 and k141_36_228 and k141_36_229 and k141_36_230)

284. Putrescine/ornithine antiporter (periplasm)
   Ornithine [cytosol] + Putrescine [periplasm] <-> Ornithine [periplasm] + Putrescine [cytosol]
   Genes: k141_10_221

285. Arginine/ornithine antiporter (periplasm)
   L-Arginine [periplasm] + Ornithine [cytosol] <-> L-Arginine [cytosol] + Ornithine [periplasm]
   Genes: k141_16_9 or k141_9_22

286. Arginine/agmatine antiport (periplasm)
   Agmatine [cytosol] + L-Arginine [periplasm] <-> Agmatine [periplasm] + L-Arginine [cytosol]
   Genes: k141_23_166

287. L-arginine transport out via proton antiport (cytoplasm to periplasm)
   L-Arginine [cytosol] + H+ [periplasm] -> L-Arginine [periplasm] + H+ [cytosol]
   Genes: k141_32_213

288. L-arginine transport via ABC system (periplasm), EC 3.6.3.21
   L-Arginine [periplasm] + ATP [cytosol] + H2O [cytosol] -> ADP [cytosol] + L-Arginine [cytosol] + H+ [cytosol] + Phosphate [cytosol]
   Genes: (k141_12_207 and k141_20_488) or (k141_12_268 and k141_12_269 and k141_12_270) or (k141_10_34 and k141_10_35 and k141_10_36 and k141_10_37) or (k141_12_266 and k141_12_268 and k141_12_269 and k141_12_270) or (k141_32_523 and k141_32_524 and k141_32_525 and k141_32_526) or (k141_10_34 and k141_10_35 and k141_10_36 and k141_10_37 and k141_10_38)

289. L lysine transport in via proton symport  periplasm
   L-Arginine [periplasm] + H+ [periplasm] -> L-Arginine [cytosol] + H+ [cytosol]
   Genes: k141_12_412

290. Ornithine transport via ABC system (periplasm), EC 3.6.3.21
   ATP [cytosol] + H2O [cytosol] + Ornithine [periplasm] -> ADP [cytosol] + H+ [cytosol] + Ornithine [cytosol] + Phosphate [cytosol]
   Genes: (k141_12_268 and k141_12_269 and k141_12_270) or (k141_10_36 and k141_10_38 and k141_12_269 and k141_12_270) or (k141_12_266 and k141_12_268 and k141_12_269 and k141_12_270)

291. Putrescine transport in via proton symport
   H+ [periplasm] + Putrescine [periplasm] -> H+ [cytosol] + Putrescine [cytosol]
   Genes: k141_10_221 or k141_12_522

292. Pyridoxamine import
   Pyridoxamine [periplasm] -> Pyridoxamine [cytosol]

293. Pyridoxine import
   Pyridoxine [periplasm] -> Pyridoxine [cytosol]

294. Pyridoxal import
   Pyridoxal [periplasm] -> Pyridoxal [cytosol]

295. Pyruvate reversible transport via proton symport (periplasm)
   H+ [periplasm] + Pyruvate [periplasm] -> H+ [cytosol] + Pyruvate [cytosol]
   Genes: k141_23_205

296. Pyruvate transport via sodium symport
   Sodium [periplasm] + Pyruvate [periplasm] -> Sodium [cytosol] + Pyruvate [cytosol]
   Genes: k141_23_205

297. P methyltoluene passive diffusion
   P-methyltoluene [periplasm] -> P-methyltoluene [cytosol]

298. Quinateproton symport transport
   H+ [periplasm] + Quinate [periplasm] -> H+ [cytosol] + Quinate [cytosol]
   Genes: k141_13_10

299. D-ribose transport via ABC system (periplasm), EC 3.6.3.17
   ATP [cytosol] + H2O [cytosol] + D-Ribose [periplasm] -> ADP [cytosol] + H+ [cytosol] + Phosphate [cytosol] + D-Ribose [cytosol]
   Genes: k141_16_310 or (k141_12_420 and k141_17_109 and k141_17_110) or (k141_16_311 and k141_17_110 and k141_21_100) or (k141_23_24 and k141_23_25 and k141_23_27) or (k141_23_25 and k141_23_26 and k141_23_27) or (k141_17_107 and k141_17_108 and k141_17_109 and k141_17_110) or (k141_17_107 and k141_17_108 and k141_17_109 and k141_21_98) or (k141_23_24 and k141_23_25 and k141_23_26 and k141_23_27)

300. L-rhamnose transport via proton symport (periplasm)
   H+ [periplasm] + L-Rhamnose [periplasm] -> H+ [cytosol] + L-Rhamnose [cytosol]
   Genes: k141_24_75

301. Salmochelin S4 transport via ABC system periplasm
   ATP [cytosol] + H2O [cytosol] + Salmochelin-S4 [cytosol] -> ADP [cytosol] + H+ [cytosol] + Phosphate [cytosol] + Salmochelin-S4 [periplasm]
   Genes: k141_36_17

302. Salmochelin SX facilitated transport periplasm
   Salmochelin-SX [periplasm] <-> Salmochelin-SX [cytosol]

303. Shikimate transport in via proton symport (periplasm)
   H+ [periplasm] + Shikimate [periplasm] -> H+ [cytosol] + Shikimate [cytosol]
   Genes: k141_13_10 or k141_20_533

304. Sulfite transport via ABC system (periplasm)
   ATP [cytosol] + H2O [cytosol] + Sulfite [periplasm] -> ADP [cytosol] + H+ [cytosol] + Phosphate [cytosol] + Sulfite [cytosol]
   Genes: k141_12_147 and k141_12_148 and k141_12_149 and k141_24_65

305. Sulfate transport via sodium symport
   Sodium [periplasm] + Sulfate [periplasm] -> Sodium [cytosol] + Sulfate [cytosol]
   Genes: k141_12_285

306. Sulfoacetate transport via ABC system (periplasm)
   ATP [cytosol] + H2O [cytosol] + Sulfoacetate [periplasm] -> ADP [cytosol] + H+ [cytosol] + Phosphate [cytosol] + Sulfoacetate [cytosol]
   Genes: k141_21_306 or k141_36_39 or (k141_21_305 and k141_21_306) or (k141_36_36 and k141_36_39) or (k141_21_305 and k141_21_306 and k141_21_307) or (k141_36_36 and k141_36_37 and k141_36_39)

307. D-tartrate transport via proton symport (3 H) (periplasm)
   3 H+ [periplasm] + D-tartrate [periplasm] -> 3 H+ [cytosol] + D-tartrate [cytosol]
   Genes: k141_23_160

308. Taurine transport via ABC system (periplasm), EC 3.6.3.36
   ATP [cytosol] + H2O [cytosol] + Taurine [periplasm] -> ADP [cytosol] + H+ [cytosol] + Phosphate [cytosol] + Taurine [cytosol]
   Genes: k141_21_306 or (k141_21_305 and k141_21_306) or (k141_21_305 and k141_21_306 and k141_21_307) or (k141_36_36 and k141_36_37 and k141_36_39)

309. Thiocyanate transport via diffusion  periplasm to periplasm
   Thiocyanate [periplasm] <-> Thiocyanate [cytosol]
   Genes: none (spontaneous)

310. Thymidine transport in via proton symport (periplasm)
   H+ [periplasm] + Thymidine [periplasm] -> H+ [cytosol] + Thymidine [cytosol]
   Genes: k141_12_180 or k141_32_256

311. Thiamine transport via ABC system (periplasm)
   ATP [cytosol] + H2O [cytosol] + Thiamin [periplasm] -> ADP [cytosol] + H+ [cytosol] + Phosphate [cytosol] + Thiamin [cytosol]
   Genes: k141_32_131 and k141_32_132 and k141_32_133

312. Thymine transport out via proton antiport  periplasm
   H+ [periplasm] + Thymine [periplasm] -> H+ [cytosol] + Thymine [cytosol]

313. Trinitrotoluene transport via diffusion  periplasm to cytosol  irreversible
   2 4 6 Trinitrotoluene [periplasm] -> 2 4 6 Trinitrotoluene [cytosol]

314. Tetracycline transport
   H+ [periplasm] + Tetracycline [periplasm] -> H+ [cytosol] + Tetracycline [cytosol]

315. Uric acid transporter
   H+ [periplasm] + Urate [periplasm] -> H+ [cytosol] + Urate [cytosol]
   Genes: k141_16_174

316. Uracil transport in via proton symport (periplasm)
   H+ [periplasm] + Uracil [periplasm] -> H+ [cytosol] + Uracil [cytosol]
   Genes: k141_12_88 or k141_16_174 or k141_39_292

317. Urea transport via facilitate diffusion (periplasm)
   Urea [periplasm] <-> Urea [cytosol]
   Genes: k141_24_50

318. Uridine transport in via proton symport (periplasm)
   H+ [periplasm] + Uridine [periplasm] -> H+ [cytosol] + Uridine [cytosol]
   Genes: k141_12_180 or k141_32_256

319. Xanthine transport in via proton symport (periplasm)
   H+ [periplasm] + Xanthine [periplasm] -> H+ [cytosol] + Xanthine [cytosol]
   Genes: k141_12_88 or k141_16_174 or k141_16_177 or k141_39_292

320. Xanthosine transport via proton symport (periplasm)
   H+ [periplasm] + Xanthosine [periplasm] -> H+ [cytosol] + Xanthosine [cytosol]
   Genes: k141_12_167

321. L-xylulose transport in via proton symport (periplasm)
   H+ [periplasm] + L-Xylulose [periplasm] -> H+ [cytosol] + L-Xylulose [cytosol]
   Genes: k141_16_4 or (k141_16_107 and k141_16_4)

322. D-xylose transport via ABC system (periplasm)
   ATP [cytosol] + H2O [cytosol] + D-Xylose [periplasm] -> ADP [cytosol] + H+ [cytosol] + Phosphate [cytosol] + D-Xylose [cytosol]
   Genes: k141_39_217 and k141_39_218 and k141_39_219

323. D-xylose transport in via proton symport (periplasm)
   H+ [periplasm] + D-Xylose [periplasm] -> H+ [cytosol] + D-Xylose [cytosol]
   Genes: k141_12_37 or k141_32_88

324. 4-hydroxybenzoate transport out via antiporter
   4-Hydroxybenzoate [cytosol] + H+ [periplasm] -> 4-Hydroxybenzoate [periplasm] + H+ [cytosol]
   Genes: k141_32_492 and k141_32_493

325. UHBZ1t LPAREN pp RPAREN
   4-Hydroxybenzoate [periplasm] + H+ [periplasm] -> 4-Hydroxybenzoate [cytosol] + H+ [cytosol]
   Genes: k141_39_206

326. Autoinducer-2 ABC transporter
   ATP [cytosol] + H2O [cytosol] + (2R,4S)-2-methyl-2,3,3,4-tetrahydroxytetrahydrofuran [periplasm] -> ADP [cytosol] + H+ [cytosol] + (2R,4S)-2-methyl-2,3,3,4-tetrahydroxytetrahydrofuran [cytosol] + Phosphate [cytosol]
   Genes: k141_16_63 and k141_16_64 and k141_16_65 and k141_16_66

327. Quorum signal AI-2 exporter
   (2R,4S)-2-methyl-2,3,3,4-tetrahydroxytetrahydrofuran [cytosol] -> (2R,4S)-2-methyl-2,3,3,4-tetrahydroxytetrahydrofuran [periplasm]
   Genes: k141_9_18

328. L-alanine transport via ABC system (periplasm)
   L-Alanine [periplasm] + ATP [cytosol] + H2O [cytosol] -> ADP [cytosol] + L-Alanine [cytosol] + H+ [cytosol] + Phosphate [cytosol]
   Genes: (k141_13_22 and k141_39_104 and k141_39_105 and k141_39_106) or (k141_39_104 and k141_39_105 and k141_39_106 and k141_39_107 and k141_39_110)

329. L-alanine export via facilited diffusion
   L-Alanine [cytosol] -> L-Alanine [periplasm]
   Genes: k141_34_68

330. L-alanine transport in via proton symport (periplasm)
   L-Alanine [periplasm] + H+ [periplasm] -> L-Alanine [cytosol] + H+ [cytosol]
   Genes: k141_18_94 or k141_23_47 or k141_27_39

331. L-alanine transport in via sodium symport (periplasm)
   L-Alanine [periplasm] + Sodium [periplasm] -> L-Alanine [cytosol] + Sodium [cytosol]
   Genes: k141_32_195

332. L-arabinose transport via ABC system (periplasm), EC 3.6.3.17
   L-Arabinose [periplasm] + ATP [cytosol] + H2O [cytosol] -> ADP [cytosol] + L-Arabinose [cytosol] + H+ [cytosol] + Phosphate [cytosol]
   Genes: k141_20_460 and k141_20_461 and k141_20_462

333. L-arabinose transport via proton antiport (periplasm)
   L-Arabinose [cytosol] + H+ [periplasm] -> L-Arabinose [periplasm] + H+ [cytosol]
   Genes: k141_13_33

334. L-arabinose transport via proton symport (periplasm)
   L-Arabinose [periplasm] + H+ [periplasm] -> L-Arabinose [cytosol] + H+ [cytosol]
   Genes: k141_32_235

335. Lysine/Cadaverine antiporter (periplasm)
   1,5-Diaminopentane [cytosol] + H+ [periplasm] + L-Lysine [periplasm] -> 1,5-Diaminopentane [periplasm] + H+ [cytosol] + L-Lysine [cytosol]
   Genes: k141_23_166

336. L-lysine transport out via proton antiport (cytoplasm to periplasm)
   H+ [periplasm] + L-Lysine [cytosol] -> H+ [cytosol] + L-Lysine [periplasm]
   Genes: k141_10_23 or k141_20_478 or k141_32_213

337. L-lysine transport via ABC system (periplasm), EC 3.6.3.21
   ATP [cytosol] + H2O [cytosol] + L-Lysine [periplasm] -> ADP [cytosol] + H+ [cytosol] + L-Lysine [cytosol] + Phosphate [cytosol]
   Genes: (k141_12_207 and k141_20_488) or (k141_12_268 and k141_12_269 and k141_12_270) or (k141_10_36 and k141_10_38 and k141_12_269 and k141_12_270) or (k141_10_37 and k141_12_266 and k141_12_268 and k141_32_526) or (k141_12_266 and k141_12_268 and k141_12_269 and k141_12_270)

338. L-lysine transport in via proton symport (periplasm)
   H+ [periplasm] + L-Lysine [periplasm] -> H+ [cytosol] + L-Lysine [cytosol]
   Genes: k141_12_412

339. Cadmium (Cd+2) transport out via proton antiport (periplasm)
   Cadmium [cytosol] + H+ [periplasm] + Potassium [periplasm] -> Cadmium [periplasm] + H+ [cytosol] + Potassium [cytosol]
   Genes: k141_10_155 or k141_21_132 or (k141_21_132 and k141_21_133) or (k141_21_132 and k141_24_67) or (k141_21_132 and k141_21_133 and k141_24_67)

340. Ammonium transport out via K+ antiport (periplasm)
   Potassium [cytosol] + Ammonium [periplasm] -> Potassium [periplasm] + Ammonium [cytosol]
   Genes: k141_21_206

341. Cobalt transport out via proton antiporter (periplasm)
   Co2+ [cytosol] + H+ [periplasm] + Potassium [periplasm] -> Co2+ [periplasm] + H+ [cytosol] + Potassium [cytosol]
   Genes: k141_10_155 or k141_21_132 or (k141_21_132 and k141_21_133) or (k141_21_132 and k141_24_67) or (k141_21_132 and k141_21_133 and k141_24_67)

342. Iron(II) transport out via antiport (periplasm)
   Fe2+ [cytosol] + H+ [periplasm] + Potassium [periplasm] -> Fe2+ [periplasm] + H+ [cytosol] + Potassium [cytosol]
   Genes: k141_21_132 or (k141_21_132 and k141_21_133) or (k141_21_132 and k141_24_67) or (k141_21_132 and k141_21_133 and k141_24_67)

343. Iron (II) transport via ABC system (GTP) (periplasm)
   Fe2+ [periplasm] + GTP [cytosol] + H2O [cytosol] -> Fe2+ [cytosol] + GDP [cytosol] + H+ [cytosol] + Phosphate [cytosol]
   Genes: k141_39_56

344. H+/K+ gastric/non-gastric P-ATPase and ABC ATPase (periplasm), EC 3.6.3.10, 3.6.3.12
   ATP [cytosol] + H2O [cytosol] + Potassium [periplasm] -> ADP [cytosol] + H+ [periplasm] + Potassium [cytosol] + Phosphate [cytosol]
   Genes: k141_10_215 and k141_10_216

345. Nickel transport out via antiport (periplasm)
   H+ [periplasm] + Potassium [periplasm] + Nickel [cytosol] -> H+ [cytosol] + Potassium [cytosol] + Nickel [periplasm]
   Genes: k141_10_155 or k141_21_132 or (k141_21_132 and k141_21_133) or (k141_21_132 and k141_24_67) or (k141_21_132 and k141_21_133 and k141_24_67)

346. Zinc transport out via antiport (periplasm)
   H+ [periplasm] + Potassium [periplasm] + Zinc [cytosol] -> H+ [cytosol] + Potassium [cytosol] + Zinc [periplasm]
   Genes: k141_10_155 or k141_21_132 or (k141_21_132 and k141_21_133) or (k141_21_132 and k141_24_67) or (k141_21_132 and k141_21_133 and k141_24_67)

347. D-carnitine transport via ABC system (periplasm)
   ATP [cytosol] + D-Carnitine [periplasm] + H2O [cytosol] -> ADP [cytosol] + D-Carnitine [cytosol] + H+ [cytosol] + Phosphate [cytosol]
   Genes: k141_34_77 and k141_34_78 and k141_34_79

348. L-carnitine/D-carnitine antiporter (periplasm)
   D-Carnitine [cytosol] + L-Carnitine [periplasm] -> D-Carnitine [periplasm] + L-Carnitine [cytosol]
   Genes: k141_32_158

349. D-carnitine outward transport (H+ antiport)
   D-Carnitine [periplasm] + H+ [periplasm] -> D-Carnitine [cytosol] + H+ [cytosol]
   Genes: k141_23_171 or k141_32_192

350. Chromate transport via ABC system (periplasm)
   ATP [cytosol] + Chromate [periplasm] + H2O [cytosol] -> ADP [cytosol] + Chromate [cytosol] + H+ [cytosol] + Phosphate [cytosol]
   Genes: k141_12_147 and k141_12_148 and k141_12_149 and k141_24_65

351. Chromate transport out via proton antiport (cytoplasm to periplasm)
   Chromate [cytosol] + H+ [periplasm] -> Chromate [periplasm] + H+ [cytosol]

352. L-cysteine export via ABC system (cytoplasm to periplasm), EC 3.6.3.21
   ATP [cytosol] + L-Cysteine [cytosol] + H2O [cytosol] -> ADP [cytosol] + L-Cysteine [periplasm] + H+ [cytosol] + Phosphate [cytosol]
   Genes: k141_10_10 and k141_10_9

353. L-cysteine uptake via ABC system (periplasm), EC 3.6.3.21
   ATP [cytosol] + L-Cysteine [periplasm] + H2O [cytosol] -> ADP [cytosol] + L-Cysteine [cytosol] + H+ [cytosol] + Phosphate [cytosol]
   Genes: k141_20_487 and k141_20_488 and k141_20_490

354. L-cysteine export via facilitated transport
   L-Cysteine [cytosol] -> L-Cysteine [periplasm]
   Genes: k141_13_27

355. D-arabinose transport via ABC system (periplasm)
   D Arabinose [periplasm] + ATP [cytosol] + H2O [cytosol] -> ADP [cytosol] + D Arabinose [cytosol] + H+ [cytosol] + Phosphate [cytosol]
   Genes: k141_20_460 and k141_20_461 and k141_20_462

356. D-arabinose transport via proton antiport (periplasm)
   D Arabinose [cytosol] + H+ [periplasm] -> D Arabinose [periplasm] + H+ [cytosol]
   Genes: k141_13_33

357. D-arabinose transport via proton symport (periplasm)
   D Arabinose [periplasm] + H+ [periplasm] -> D Arabinose [cytosol] + H+ [cytosol]
   Genes: k141_32_235

358. Formate transport via proton symport (uptake only, periplasm)
   Formate [periplasm] + H+ [periplasm] -> Formate [cytosol] + H+ [cytosol]
   Genes: k141_12_216 or k141_36_7

359. Formate transport via diffusion (cytoplasm to periplasm)
   Formate [cytosol] -> Formate [periplasm]
   Genes: k141_36_7

360. Oxalate:Formate antiporter (periplasm)
   Formate [cytosol] + Oxalate [periplasm] <-> Formate [periplasm] + Oxalate [cytosol]
   Genes: k141_39_194

361. Glycine transport in via proton symport (periplasm)
   Glycine [periplasm] + H+ [periplasm] -> Glycine [cytosol] + H+ [cytosol]
   Genes: k141_21_104 or k141_23_47 or k141_27_39 or k141_32_158

362. Glycine transport via facillitated diffusion
   Glycine [cytosol] <-> Glycine [periplasm]
   Genes: k141_24_50

363. Glycine transport in via sodium symport (periplasm)
   Glycine [periplasm] + Sodium [periplasm] -> Glycine [cytosol] + Sodium [cytosol]
   Genes: k141_32_195

364. Guanosine transport in via proton symport (periplasm)
   Guanosine [periplasm] + H+ [periplasm] -> Guanosine [cytosol] + H+ [cytosol]
   Genes: k141_32_256

365. Guanosine transport out via proton antiport (periplasm)
   Guanosine [cytosol] + H+ [periplasm] -> Guanosine [periplasm] + H+ [cytosol]
   Genes: k141_17_32

366. Glutathione export via ABC system (cytoplasm to periplasm)
   ATP [cytosol] + Reduced glutathione [cytosol] + H2O [cytosol] -> ADP [cytosol] + Reduced glutathione [periplasm] + H+ [cytosol] + Phosphate [cytosol]
   Genes: k141_21_208 or (k141_10_10 and k141_10_9)

367. Reduced glutathione via ABC system (periplasm)
   ATP [cytosol] + Reduced glutathione [periplasm] + H2O [cytosol] -> ADP [cytosol] + Reduced glutathione [cytosol] + H+ [cytosol] + Phosphate [cytosol]
   Genes: k141_10_63 and k141_10_64 and k141_10_65 and k141_10_66

368. L-isoleucine transport via ABC system (periplasm)
   ATP [cytosol] + H2O [cytosol] + L-Isoleucine [periplasm] -> ADP [cytosol] + H+ [cytosol] + L-Isoleucine [cytosol] + Phosphate [cytosol]
   Genes: (k141_32_523 and k141_32_524 and k141_32_525 and k141_32_526) or (k141_39_104 and k141_39_105 and k141_39_106 and k141_39_110) or (k141_39_104 and k141_39_105 and k141_39_106 and k141_39_107 and k141_39_108) or (k141_39_104 and k141_39_105 and k141_39_106 and k141_39_107 and k141_39_110)

369. L-isoleucine transport out via proton antiport (periplasm)
   H+ [periplasm] + L-Isoleucine [cytosol] -> H+ [cytosol] + L-Isoleucine [periplasm]
   Genes: k141_23_98

370. L-isoleucine reversible transport via proton symport (periplasm)
   H+ [periplasm] + L-Isoleucine [periplasm] -> H+ [cytosol] + L-Isoleucine [cytosol]
   Genes: k141_21_274

371. Inosine transport in via proton symport (periplasm)
   H+ [periplasm] + Inosine [periplasm] -> H+ [cytosol] + Inosine [cytosol]
   Genes: k141_12_167 or k141_12_180 or k141_32_256

372. Inosine transport out via proton antiport (perisplasm)
   H+ [periplasm] + Inosine [cytosol] -> H+ [cytosol] + Inosine [periplasm]
   Genes: k141_17_32

373. L-leucine transport via ABC system (periplasm)
   ATP [cytosol] + H2O [cytosol] + L-Leucine [periplasm] -> ADP [cytosol] + H+ [cytosol] + L-Leucine [cytosol] + Phosphate [cytosol]
   Genes: (k141_13_22 and k141_39_104 and k141_39_105 and k141_39_106) or (k141_32_523 and k141_32_524 and k141_32_525 and k141_32_526) or (k141_39_104 and k141_39_105 and k141_39_106 and k141_39_107) or (k141_39_104 and k141_39_105 and k141_39_106 and k141_39_110) or (k141_39_104 and k141_39_105 and k141_39_106 and k141_39_107 and k141_39_108) or (k141_39_104 and k141_39_105 and k141_39_106 and k141_39_107 and k141_39_110)

374. L-leucine transport out via proton antiport (periplasm)
   H+ [periplasm] + L-Leucine [cytosol] -> H+ [cytosol] + L-Leucine [periplasm]
   Genes: k141_20_289 or k141_23_98

375. L-leucine reversible transport via proton symport (periplasm)
   H+ [periplasm] + L-Leucine [periplasm] -> H+ [cytosol] + L-Leucine [cytosol]
   Genes: k141_21_274

376. Melibiose transport in via symport (periplasm)
   H+ [periplasm] + Melibiose [periplasm] -> H+ [cytosol] + Melibiose [cytosol]
   Genes: k141_24_128 or k141_39_299

377. Melibiose transport in via antiport (periplasm)
   H+ [periplasm] + Melibiose [cytosol] -> H+ [cytosol] + Melibiose [periplasm]
   Genes: k141_13_33

378. L-methionine transport via ABC system (periplasm)
   ATP [cytosol] + H2O [cytosol] + L-Methionine [periplasm] -> ADP [cytosol] + H+ [cytosol] + L-Methionine [cytosol] + Phosphate [cytosol]
   Genes: (k141_32_2 and k141_32_3) or (k141_32_2 and k141_32_3 and k141_32_4) or (k141_32_2 and k141_32_4 and k141_9_101) or (k141_9_100 and k141_9_101 and k141_9_102) or (k141_32_523 and k141_32_524 and k141_32_525 and k141_32_526)

379. L-methionine tranport out via proton antiport (periplasm)
   H+ [periplasm] + L-Methionine [cytosol] -> H+ [cytosol] + L-Methionine [periplasm]
   Genes: k141_20_289 or k141_23_98

380. Manganese transport in via permease (no H+)
   Manganese [cytosol] -> Manganese [periplasm]
   Genes: k141_20_308

381. Manganese (Mn+2) transport in via proton symport (periplasm)
   H+ [periplasm] + Manganese [periplasm] -> H+ [cytosol] + Manganese [cytosol]
   Genes: k141_12_181 or (k141_16_374 and k141_16_375 and k141_16_376)

382. Protoheme transport via ABC system  periplasm to cytosol
   ATP [cytosol] + H2O [cytosol] + Protoheme [periplasm] -> ADP [cytosol] + H+ [cytosol] + Protoheme [cytosol] + Phosphate [cytosol]
   Genes: k141_20_234 and k141_9_140

383. Protoheme transport via ABC system (periplasm), EC 3.6.3.41
   ATP [cytosol] + H2O [cytosol] + Protoheme [cytosol] -> ADP [cytosol] + H+ [cytosol] + Protoheme [periplasm] + Phosphate [cytosol]
   Genes: (k141_12_371 and k141_12_372 and k141_12_373) or (k141_12_371 and k141_12_372 and k141_12_373 and k141_12_374 and k141_12_375)

384. L-phenylalanine reversible transport via proton symport (periplasm)
   H+ [periplasm] + L-Phenylalanine [periplasm] -> H+ [cytosol] + L-Phenylalanine [cytosol]
   Genes: k141_13_70 or k141_21_124 or k141_32_87 or k141_39_124

385. L-phenylalanine transport out (periplasm)
   L-Phenylalanine [cytosol] -> L-Phenylalanine [periplasm]
   Genes: k141_13_70

386. L-serine reversible transport via proton symport (periplasm)
   H+ [periplasm] + L-Serine [periplasm] -> H+ [cytosol] + L-Serine [cytosol]
   Genes: k141_16_317 or k141_32_379

387. L-serine export via facilitated transport
   L-Serine [cytosol] -> L-Serine [periplasm]
   Genes: k141_13_27

388. L-serine via sodium symport (periplasm)
   Sodium [periplasm] + L-Serine [periplasm] -> Sodium [cytosol] + L-Serine [cytosol]
   Genes: k141_32_355

389. Spermidine transport via ABC system (periplasm), EC 3.6.3.31
   ATP [cytosol] + H2O [cytosol] + Spermidine [periplasm] -> ADP [cytosol] + H+ [cytosol] + Phosphate [cytosol] + Spermidine [cytosol]
   Genes: (k141_10_42 and k141_36_230) or (k141_20_28 and k141_20_29) or (k141_20_26 and k141_20_28 and k141_20_29) or (k141_20_26 and k141_20_27 and k141_20_28 and k141_20_29) or (k141_36_227 and k141_36_228 and k141_36_229 and k141_36_230)

390. Spermidine transport out via proton antiport (periplasm)
   H+ [periplasm] + Spermidine [cytosol] -> H+ [cytosol] + Spermidine [periplasm]
   Genes: k141_9_16 and k141_9_17

391. L-threonine transport via ABC system (periplasm)
   ATP [cytosol] + H2O [cytosol] + L-Threonine [periplasm] -> ADP [cytosol] + H+ [cytosol] + Phosphate [cytosol] + L-Threonine [cytosol]
   Genes: (k141_39_104 and k141_39_105 and k141_39_106 and k141_39_107 and k141_39_108) or (k141_39_104 and k141_39_105 and k141_39_106 and k141_39_107 and k141_39_110)

392. L-threonine efflux transport via proton antiport (periplasm)
   H+ [periplasm] + L-Threonine [cytosol] -> H+ [cytosol] + L-Threonine [periplasm]
   Genes: k141_10_85 or k141_27_58

393. L-threonine reversible transport via proton symport (periplasm)
   H+ [periplasm] + L-Threonine [periplasm] -> H+ [cytosol] + L-Threonine [cytosol]
   Genes: k141_32_379

394. L-threonine  via sodium symport (periplasm)
   Sodium [periplasm] + L-Threonine [periplasm] -> Sodium [cytosol] + L-Threonine [cytosol]
   Genes: k141_32_355

395. L-tryptophan reversible transport via proton symport (periplasm)
   H+ [periplasm] + L-Tryptophan [periplasm] -> H+ [cytosol] + L-Tryptophan [cytosol]
   Genes: k141_13_70 or k141_17_78 or k141_32_422 or k141_32_87 or k141_39_124

396. L-tryptophan transport out (periplasm)
   L-Tryptophan [cytosol] -> L-Tryptophan [periplasm]
   Genes: k141_13_70

397. L-tyrosine reversible transport via proton symport (periplasm)
   H+ [periplasm] + L-Tyrosine [periplasm] -> H+ [cytosol] + L-Tyrosine [cytosol]
   Genes: k141_13_70 or k141_20_471 or k141_21_124 or k141_32_87 or k141_39_124

398. L-tyrosine transport out (periplasm)
   L-Tyrosine [cytosol] -> L-Tyrosine [periplasm]
   Genes: k141_13_70

399. L-valine transport via ABC system (periplasm)
   ATP [cytosol] + H2O [cytosol] + L-Valine [periplasm] -> ADP [cytosol] + H+ [cytosol] + Phosphate [cytosol] + L-Valine [cytosol]
   Genes: (k141_32_523 and k141_32_524 and k141_32_525 and k141_32_526) or (k141_39_104 and k141_39_105 and k141_39_106 and k141_39_110) or (k141_39_104 and k141_39_105 and k141_39_106 and k141_39_107 and k141_39_108) or (k141_39_104 and k141_39_105 and k141_39_106 and k141_39_107 and k141_39_110)

400. L-valine transport out via proton antiport (periplasm)
   H+ [periplasm] + L-Valine [cytosol] -> H+ [cytosol] + L-Valine [periplasm]
   Genes: k141_23_98 or (k141_34_81 and k141_34_82)

401. L-valine reversible transport via proton symport (periplasm)
   H+ [periplasm] + L-Valine [periplasm] -> H+ [cytosol] + L-Valine [cytosol]
   Genes: k141_21_274 or (k141_34_81 and k141_34_82)

Subsystem: Transport, Inner Membrane